One subsystem of SRR9219863.asm1 (Gibbons-Lab/2021_microbiome_course_data), a genome-scale metabolic model of an organism or community that the file does not name: 24 reactions and 43 genes.
The model file names no subsystems; reactions are grouped by the subsystem or pathway that their identifiers have in BiGG, VMH, KEGG or MetaCyc, so a group may be only a fragment of its pathway.

- (S)-3-Hydroxyisobutyryl-CoA + H2O → 3-Hydroxy-2-methylpropanoate + CoA + H+ in the cytosol. 3-hydroxyisobutyryl-CoA hydrolase (EC 3.1.2.4), no gene assigned. MetaNetX MNXR137943.
- 3-Hydroxy-2-methylpropanoate + NAD+ → H+ + (S)-Methylmalonate semialdehyde + NADH in the cytosol. 3-hydroxyisobutyrate dehydrogenase (EC 1.1.1.35), encoded by k141_1079_156. MetaNetX MNXR100633.
- L-Alanine + (S)-Methylmalonate semialdehyde ⇌ L-3-Amino-isobutanoate + Pyruvate in the cytosol. L 3 aminoisobutyrate transaminase, encoded by k141_1402_3.
- 2-Oxobutanoate + H+ + Pyruvate → (S)-2-Aceto-2-hydroxybutanoate + CO2 in the cytosol. 2-aceto-2-hydroxybutanoate synthase (EC 2.2.1.6), encoded by k141_204_60 or k141_204_61 or k141_716_4 or k141_745_106 or (k141_1035_2 and k141_773_2) or (k141_204_60 and k141_204_61) or (k141_204_60 and k141_716_4) or (k141_204_61 and k141_773_2) or (k141_545_60 and k141_773_2) or (k141_684_14 and k141_684_15) or (k141_716_4 and k141_716_5) or (k141_745_106 and k141_773_2). Rhea 27654, 27655; KEGG R08648; MetaNetX MNXR95260.
- (S)-2-Aceto-2-hydroxybutanoate + H+ + NADPH ⇌ (R)-2,3-Dihydroxy-3-methylpentanoate + NADP+ in the cytosol. Ketol-acid reductoisomerase (2-Acetolactate) (EC 1.1.1.86), encoded by k141_1249_3 or k141_716_10. Rhea 13493, 13494; MetaNetX MNXR100902.
- (R)-2,3-Dihydroxy-3-methylpentanoate → (S)-3-Methyl-2-oxopentanoate + H2O in the cytosol. Dihydroxy-acid dehydratase (2,3-dihydroxy-3-methylpentanoate) (EC 4.2.1.9), encoded by k141_1227_47 or k141_1338_1 or k141_716_7. Rhea 27694, 27695; KEGG R05070; MetaNetX MNXR97359.
- 2-Oxoglutarate + L-Isoleucine ⇌ (S)-3-Methyl-2-oxopentanoate + L-Glutamate in the cytosol. Isoleucine transaminase (EC 2.6.1.42), encoded by k141_499_57 or k141_716_6. Rhea 24801, 24802; KEGG R02199; MetaNetX MNXR96228.
- 2-Oxoglutarate + L-Leucine ⇌ 4-Methyl-2-oxopentanoate + L-Glutamate in the cytosol. Leucine transaminase (EC 2.6.1.42, 2.6.1.6, 2.6.1.67), encoded by k141_499_57 or k141_716_6. Rhea 18321, 18322; KEGG R01090; MetaNetX MNXR96229.
- 4-Methyl-2-oxopentanoate + L-Glutamate → 2-Oxoglutarate + L-Leucine in the cytosol. Leucine transaminase (irreversible) (EC 2.6.1.42, 2.6.1.6, 2.6.1.67), encoded by k141_716_6 or k141_887_84. Rhea 18321, 18322; KEGG R01090; MetaNetX MNXR96229.
- 2-Oxoglutarate + L-Valine ⇌ 3-Methyl-2-oxobutanoate + L-Glutamate in the cytosol. Valine transaminase (EC 2.6.1.42, 2.6.1.6), encoded by k141_1170_1 or k141_499_57 or k141_716_6. Rhea 24813, 24814; KEGG R01214; MetaNetX MNXR96230.
- 3-Methyl-2-oxobutanoate + Acetyl-CoA + H2O → 3-Carboxy-3-hydroxy-4-methylpentanoate + CoA + H+ in the cytosol. 2-isopropylmalate synthase (EC 2.3.3.13), encoded by k141_1424_1 or k141_204_63 or k141_326_1. Rhea 21524, 21525; KEGG R01213; MetaNetX MNXR100879.
- 2-Isopropylmaleate + H2O ⇌ 3-Carboxy-3-hydroxy-4-methylpentanoate in the cytosol. 2-isopropylmalate hydratase (EC 4.2.1.33), encoded by k141_12_2 or k141_204_65 or k141_204_66 or (k141_1249_1 and k141_1249_2) or (k141_1249_2 and k141_12_2) or (k141_1249_2 and k141_204_66) or (k141_204_65 and k141_204_66). Rhea 16293, 16294; KEGG R03968; MetaNetX MNXR100826.
- 3-Methyl-2-oxobutanoate + L-Alanine ⇌ Pyruvate + L-Valine in the cytosol. Valine-pyruvate aminotransferase (EC 2.6.1.66), encoded by k141_1182_23 or k141_378_1. Rhea 22912, 22913; KEGG R01215; MetaNetX MNXR105217.
- H+ + 2 Pyruvate → (S)-2-Acetolactate + CO2 in the cytosol. Acetolactate synthase (EC 2.2.1.6), encoded by k141_1035_2 or k141_204_60 or k141_204_61 or k141_716_4 or k141_716_8 or k141_745_106 or k141_773_2 or (k141_204_60 and k141_204_61) or (k141_204_60 and k141_716_4) or (k141_204_61 and k141_773_2) or (k141_545_60 and k141_773_2) or (k141_684_14 and k141_684_15) or (k141_716_4 and k141_716_5). Rhea 25249, 25250; KEGG R00226; MetaNetX MNXR95271.
- (R)-2,3-Dihydroxy-3-methylbutanoate + NADP+ ⇌ (S)-2-Acetolactate + H+ + NADPH in the cytosol. Ketol-acid reductoisomerase (2,3-dihydroxy-3-methylbutanoate) (EC 1.1.1.383, 1.1.1.86), encoded by k141_1249_3 or k141_716_10. Rhea 22068, 22069; KEGG R04439; MetaNetX MNXR97523.
- (R)-2,3-Dihydroxy-3-methylbutanoate → 3-Methyl-2-oxobutanoate + H2O in the cytosol. Dihydroxy-acid dehydratase (2,3-dihydroxy-3-methylbutanoate) (EC 4.2.1.9), encoded by k141_1227_47 or k141_1338_1 or k141_716_7. Rhea 24809, 24810; KEGG R04441; MetaNetX MNXR97358.
- 2 methylbutyraldehyde + NADH ⇌ H+ + Isobutanol + NAD+ in the cytosol. IBHH, encoded by k141_1182_4 or k141_1275_59.
- 3-Carboxy-2-hydroxy-4-methylpentanoate + NAD+ → 3-Carboxy-4-methyl-2-oxopentanoate + H+ + NADH in the cytosol. 3-isopropylmalate dehydrogenase (EC 1.1.1.85), encoded by k141_1227_100 or k141_204_64 or k141_499_13. Rhea 10892, 10893; KEGG R04426; MetaNetX MNXR100878.
- 3-Carboxy-4-methyl-2-oxopentanoate + H+ → 4-Methyl-2-oxopentanoate + CO2 in the cytosol. 2-Oxo-4-methyl-3-carboxypentanoate decarboxylation (EC 1.1.1.85), encoded by k141_204_64 or k141_499_13 (can also be spontaneous). Rhea 25078, 25079; KEGG R01652; MetaNetX MNXR102180.
- 3-Carboxy-2-hydroxy-4-methylpentanoate ⇌ 2-Isopropylmaleate + H2O in the cytosol. 3-isopropylmalate dehydratase (EC 4.2.1.33), encoded by k141_12_2 or k141_204_65 or (k141_1249_1 and k141_1249_2) or (k141_1249_2 and k141_12_2) or (k141_1249_2 and k141_204_66) or (k141_204_65 and k141_204_66). Rhea 10676, 10677; KEGG R04001; MetaNetX MNXR100827.
- 3-Methylbutanoic acid + ATP + CoA → AMP + Isovaleryl-CoA + Diphosphate in the cytosol. Isovaleryl CoA synthetase, encoded by k141_677_15.
- 2-Methyl-3-oxopropanoate + CoA + NAD+ → CO2 + NADH + Propanoyl-CoA in the cytosol. Methylmalonate semialdehyde dehydrogenase (EC 1.2.1.27), encoded by k141_745_171. KEGG R00922; MetaNetX MNXR101662.
- L-Threonine → 2-Oxobutanoate + Ammonium in the cytosol. L-threonine deaminase (EC 4.3.1.19), encoded by k141_1079_150 or k141_1227_86 or k141_204_61 or k141_212_140 or k141_716_8 or k141_75_1 or k141_773_2. Rhea 22108, 22109; KEGG R00996; MetaNetX MNXR104714.
- 2-Oxobutanoate + Hydroxy ethyl Thiamin diphosphate → (S)-2-Aceto-2-hydroxybutanoate + Thiamine diphosphate in the cytosol. Isoleucine biosynthesi step i, encoded by (k141_204_60 and k141_204_61) or (k141_684_14 and k141_684_15) or (k141_716_4 and k141_716_5). MetaNetX MNXR105294.

Genes: k141_1402_3, k141_204_60, k141_204_61, k141_716_4, k141_745_106, k141_1035_2, k141_773_2, k141_545_60, k141_684_14, k141_684_15, k141_716_5, k141_716_8, k141_1227_47, k141_1338_1, k141_716_7, k141_1079_156, k141_1182_4, k141_1275_59, k141_499_57, k141_716_6, k141_1227_100, k141_204_64, k141_499_13, k141_12_2, k141_204_65, k141_1249_1, k141_1249_2, k141_204_66, k141_1424_1, k141_204_63, k141_326_1, k141_677_15, k141_1249_3, k141_716_10, k141_887_84, k141_745_171, k141_1079_150, k141_1227_86, k141_212_140, k141_75_1, k141_1170_1, k141_1182_23, k141_378_1

Subsystem: Valine, leucine, and isoleucine metabolism